# Sulfur relay system - Corynebacterium pseudotuberculosis 267
KEGG pathway cor04122
Organism: Corynebacterium pseudotuberculosis 267 (Prokaryotes > Bacteria > Actinomycetota > Corynebacterium)
Derived from the reference map by orthology, which does not show that the pathway is active here.
Class: Genetic Information Processing > Folding, sorting and degradation

Ubiquitin and ubiquitin-like proteins (Ubls) are signalling messengers that control many cellular functions, such as cell proliferation, apoptosis, and DNA repair. It is suggested that Ub-protein modification evolved from prokaryotic sulfurtransfer systems. Molybdenum cofactor (Moco) and thiamin are sulfur-containing cofactors whose biosynthesis includes a key sulfur transfer step that uses unique sulfur carrier proteins, MoaD and ThiS. Ubiquitin, MoaD, and ThiS are all structurally related proteins whose C-termini are activated through adenylation by homologous E1-like enzymes. s2T biosynthesis may share similar chemistry with Moco and thiamin synthesis. In Saccharomyces cerevisiae, Urm1 and Uba4 function as part of a ubl protein conjugation system, though they have sequence homology to bacterial sulfur-transfer enzymes and the ability to function in sulfur transfer.

Interactions and regulation (reference wiring, genes placed by orthology):
* Key: -> activation, -| inhibition, => induced expression, =| repressed expression, --- binding, -+- dissociation, ..> indirect effect, -/- lost interaction, ... state change.
* nifS -> cysA/sseB

Genes:
* nifS (Cp267_0899): Cysteine desulfurase [K04487; EC 2.8.1.7]
* cysA (Cp267_0498): Thiosulfate sulfurtransferase [K01011; EC 2.8.1.1, 2.8.1.2]
* sseB (Cp267_1937): Thiosulfate sulfurtransferase sseB [K01011; EC 2.8.1.1, 2.8.1.2]
* mnmA (Cp267_0901): tRNA (5-methyl aminomethyl-2-thiouridylate)-methyltransferase [K00566; EC 2.8.1.13]
